Ubiquinone and other terpenoid-quinone biosynthesis in Bartonella bacilliformis
Subsystem of 774.13 (emmamglass/PATHGENN), a genome-scale metabolic model of Bartonella bacilliformis. It holds 16 reactions and 12 genes.
The model file names no subsystems; reactions are grouped by the subsystem or pathway that their identifiers have in BiGG, VMH, KEGG or MetaCyc, so a group may be only a fragment of its pathway.
Gene identifiers with a prefix, such as axe:P40_15100, appear to be sequence matches in KEGG and can belong to other species.

1. 4-Hydroxybenzoyl-CoA hydrolase, EC 3.1.2.23
   4-Hydroxybenzoyl-CoA + H2O -> 4-Hydroxybenzoate + CoA + H+  (cytosol)
   Genes: axe:P40_15100

2. All-Trans-Octaprenyl-Diphosphate:4-Hydroxybenzoate 3-Octaprenyltransferase, EC 2.5.1.-, 2.5.1.39
   4-Hydroxybenzoate + Farnesylfarnesylgeraniol -> 3-Octaprenyl-4-hydroxybenzoate + PPi + H+  (cytosol)
   Genes: bbk:BARBAKC583_0393

3. Polyisopentenylpyrolinate:4-hydroxybenzoate nonaprenyltransferase, EC 2.5.1.-, 2.5.1.39
   Polyprenyl diphosphate + 4-Hydroxybenzoate <-> 4-Hydroxy-3-polyprenylbenzoate + PPi + H+  (cytosol)
   Genes: bbk:BARBAKC583_0393

4. Tyrosine Transaminase, EC 2.6.1.1, 2.6.1.5, 2.6.1.57
   L-Tyrosine + 2-Oxoglutarate <-> p-hydroxyphenylpyruvate + L-Glutamate  (cytosol)
   Genes: bbk:BARBAKC583_0979

5. R05614, EC 2.1.1.64
   2-Octaprenyl-3-methyl-5-hydroxy-6-methoxy-1,4-benzoquinone + S-Adenosyl-L-methionine <-> Ubiquinone-8 + S-Adenosyl-homocysteine + 3 H+  (cytosol)
   Genes: bbk:BARBAKC583_0369 or kfl:Kfla_2724

6. S-Adenosyl-L-Methionine:3-(All-Trans-Octaprenyl)Benzene-1,2-Diol 2-O-Methyltransferase, EC 2.1.1.222
   2-Octaprenyl-6-hydroxyphenol + S-Adenosyl-L-methionine <-> 2-Octaprenyl-6-methoxyphenol + S-Adenosyl-homocysteine + H+  (cytosol)
   Genes: bbk:BARBAKC583_0369 or kfl:Kfla_2724

7. S-Adenosyl-L-Methionine:3-Polyprenylcatechol 1-O-Methyltransferase;, EC 2.1.1.-, 2.1.1.222
   3-Polyprenylcatechol + S-Adenosyl-L-methionine <-> S-Adenosyl-homocysteine + H+ + 2-Polyprenyl-6-methoxyphenol  (cytosol)
   Genes: bbk:BARBAKC583_0369 or kfl:Kfla_2724

8. R08781, EC 2.1.1.114, 2.1.1.64
   2-Polyprenyl-3-methyl-5-hydroxy-6-methoxy-1,4-benzoquinone + S-Adenosyl-L-methionine <-> Q + S-Adenosyl-homocysteine  (cytosol)
   Genes: bbk:BARBAKC583_0369 or kfl:Kfla_2724

9. R08774, EC 2.1.1.201
   S-Adenosyl-L-methionine + 2-Polyprenyl-6-methoxy-1,4-benzoquinone <-> 2-Polyprenyl-3-methyl-6-methoxy-1,4-benzoquinone + S-Adenosyl-homocysteine + H+  (cytosol)
   Genes: bbk:BARBAKC583_1347

10. S-Adenosyl-L-Methione:Demethylmenaquinone Methyltransferase, EC 2.1.1.163
   2dmmq7 + S-Adenosyl-L-methionine <-> S-Adenosyl-homocysteine + H+ + mql7  (cytosol)
   Genes: bbk:BARBAKC583_1347

11. S-adenosyl-L-methione:demethylmenaquinol methyltransferase, EC 2.1.1.163
   Demethylmenaquinol + S-Adenosyl-L-methionine <-> S-Adenosyl-homocysteine + H+ + Menaquinol  (cytosol)
   Genes: bbk:BARBAKC583_1347

12. Nadh:Menaquinone Oxidoreductase, EC 1.6.5.2
   NADH + H+ + mql7 <-> NAD + Menaquinol  (cytosol)
   Genes: dat:HRM2_16600 or esj:SJ05684_b55300 or mpw:MPR_3659

13. R08773, EC 1.14.13.-
   2-Polyprenyl-6-methoxyphenol + O2 <-> 2-Polyprenyl-6-methoxy-1,4-benzoquinone + H2O  (cytosol)
   Genes: bbk:BARBAKC583_0092 or bbk:BARBAKC583_0816

14. rxn03397_c, EC 2.1.1.201
   2-Octaprenyl-6-methoxy-1,4-benzoquinone + S-Adenosyl-L-methionine -> 2-Octaprenyl-3-methyl-6-methoxy-1,4-benzoquinone + S-Adenosyl-homocysteine + H+  (cytosol)
   Genes: bbk:BARBAKC583_1347

15. rxn04674, EC 2.1.1.163
   Demethylphylloquinone + S-Adenosyl-L-methionine -> Vitamin K1 + S-Adenosyl-homocysteine + H+  (cytosol)
   Genes: bbk:BARBAKC583_1347

16. chorismate pyruvate-lyase (4-hydroxybenzoate-forming), EC 4.1.3.40
   Chorismate -> Pyruvate + 4-Hydroxybenzoate  (cytosol)
   Genes: bbk:BARBAKC583_0971

Genes: axe:P40_15100, dat:HRM2_16600, esj:SJ05684_b55300, mpw:MPR_3659, bbk:BARBAKC583_0979, bbk:BARBAKC583_0092, bbk:BARBAKC583_0816, bbk:BARBAKC583_0369, kfl:Kfla_2724, bbk:BARBAKC583_1347, bbk:BARBAKC583_0393, bbk:BARBAKC583_0971